2-Oxocarboxylic acid metabolism - Halorussus salilacus
KEGG pathway hayc01210
Organism: Halorussus salilacus (Prokaryotes > Archaea > Methanobacteriota > Halorussus)
Genes are placed on KEGG's reference pathway by orthology. The organism may not use every step.
Class: Pathway map

2-Oxocarboxylic acids, also called 2-oxo acids and alpha-keto acids, are the most elementary set of metabolites that includes pyruvate (2-oxopropanoate), 2-oxobutanoate, oxaloacetate (2-oxosuccinate) and 2-oxoglutarate. This diagram illustrates the architecture of chain extension and modification reaction modules for 2-oxocarboxylic acids. The chain extension module RM001 is a tricarboxylic pathway where acetyl-CoA derived carbon is used to extend the chain length by one. The chain modification modules RM002 (including RM032) and RM033, together with a reductive amination step (RC00006 or RC00036), generate basic and branched-chain amino acids, respectively. The modification module RM030 is used in the biosynthesis of glucosinolates, a class of plant secondary metabolites, for conversion to oxime followed by addition of thio-glucose moiety. Furthermore, the chain extension from 2-oxoadipate to 2-oxosuberate is followed by coenzyme B biosynthesis in methonogenic archaea.

## Valine/isoleucine biosynthesis, pyruvate => valine / 2-oxobutanoate => isoleucine (module M00019, complete in this genome)
Step 1: Pyruvate => (S)-2-Acetolactate. (S)-2-Acetolactate + CO2 <=> 2 Pyruvate (R00226, EC 2.2.1.6). Catalysed by acetolactate synthase I/II/III large subunit: ilvB (NGM10_00730), NGM10_11600, NGM10_15930; acetolactate synthase I/III small subunit: ilvN (NGM10_00735).
Step 2: (S)-2-Acetolactate <=> 3-Hydroxy-3-methyl-2-oxobutanoic acid (R05071, EC 1.1.1.86). Catalysed by ketol-acid reductoisomerase: ilvC (NGM10_00740).
Step 3: 3-Hydroxy-3-methyl-2-oxobutanoic acid => (R)-2,3-Dihydroxy-3-methylbutanoate. (R)-2,3-Dihydroxy-3-methylbutanoate + NADP+ <=> 3-Hydroxy-3-methyl-2-oxobutanoic acid + NADPH + H+ (R04440, EC 1.1.1.86). Catalysed by ketol-acid reductoisomerase: ilvC.
- Alternative to steps 2-3: (S)-2-Acetolactate => (R)-2,3-Dihydroxy-3-methylbutanoate. (R)-2,3-Dihydroxy-3-methylbutanoate + NADP+ <=> (S)-2-Acetolactate + NADPH + H+ (R04439, EC 1.1.1.86). Catalysed by ketol-acid reductoisomerase: ilvC.
Step 4: (R)-2,3-Dihydroxy-3-methylbutanoate => 3-Methyl-2-oxobutanoic acid. (R)-2,3-Dihydroxy-3-methylbutanoate <=> 3-Methyl-2-oxobutanoic acid + H2O (R04441, EC 4.2.1.9). Catalysed by dihydroxy-acid dehydratase: ilvD (NGM10_12415).
Step 5: 3-Methyl-2-oxobutanoic acid <=> L-Valine. L-Valine + 2-Oxoglutarate <=> 3-Methyl-2-oxobutanoic acid + L-Glutamate (R01214, EC 2.6.1.42). Catalysed by branched-chain amino acid aminotransferase: NGM10_05100, NGM10_09115.
Step 6: New starting compound: 2-Oxobutanoate => (S)-2-Aceto-2-hydroxybutanoate. Pyruvate + 2-Oxobutanoate <=> (S)-2-Aceto-2-hydroxybutanoate + CO2 (R08648, EC 2.2.1.6). Catalysed by acetolactate synthase I/II/III large subunit: ilvB, NGM10_11600, NGM10_15930; acetolactate synthase I/III small subunit: ilvN.
Step 7: (S)-2-Aceto-2-hydroxybutanoate <=> (R)-3-Hydroxy-3-methyl-2-oxopentanoate (R05069, EC 1.1.1.86). Catalysed by ketol-acid reductoisomerase: ilvC.
Step 8: (R)-3-Hydroxy-3-methyl-2-oxopentanoate => (R)-2,3-Dihydroxy-3-methylpentanoate. (R)-2,3-Dihydroxy-3-methylpentanoate + NADP+ <=> (R)-3-Hydroxy-3-methyl-2-oxopentanoate + NADPH + H+ (R05068, EC 1.1.1.86). Catalysed by ketol-acid reductoisomerase: ilvC.
Step 9: (R)-2,3-Dihydroxy-3-methylpentanoate => (S)-3-Methyl-2-oxopentanoic acid. (R)-2,3-Dihydroxy-3-methylpentanoate <=> (S)-3-Methyl-2-oxopentanoic acid + H2O (R05070, EC 4.2.1.9). Catalysed by dihydroxy-acid dehydratase: ilvD.
Step 10: (S)-3-Methyl-2-oxopentanoic acid <=> L-Isoleucine. L-Isoleucine + 2-Oxoglutarate <=> (S)-3-Methyl-2-oxopentanoic acid + L-Glutamate (R02199, EC 2.6.1.42). Catalysed by branched-chain amino acid aminotransferase: NGM10_05100, NGM10_09115.

## Citrate cycle, first carbon oxidation, oxaloacetate => 2-oxoglutarate (module M00010, complete in this genome)
Step 1: Oxaloacetate + Acetyl-CoA => Citrate. Citrate + CoA <=> Acetyl-CoA + H2O + Oxaloacetate (R00351, EC 2.3.3.5). Catalysed by 2-methylcitrate synthase: NGM10_08160.
Step 2: Citrate => Isocitrate. Citrate <=> cis-Aconitate + H2O (R01325, EC 4.2.1.3). Catalysed by aconitate hydratase A / 2-methylisocitrate dehydratase: NGM10_07435, acnA (NGM10_17425). Then: Isocitrate <=> cis-Aconitate + H2O (R01900, EC 4.2.1.3). Catalysed by aconitate hydratase A / 2-methylisocitrate dehydratase: NGM10_07435, acnA. Alternatively: Citrate <=> Isocitrate (R01324, EC 4.2.1.3). Catalysed by aconitate hydratase A / 2-methylisocitrate dehydratase: NGM10_07435, acnA.
Step 3: Isocitrate => 2-Oxoglutarate. Isocitrate + NADP+ <=> Oxalosuccinate + NADPH + H+ (R01899, EC 1.1.1.42). Catalysed by isocitrate dehydrogenase: icd (NGM10_11315). Then: Oxalosuccinate <=> 2-Oxoglutarate + CO2 (R00268, EC 1.1.1.42). Catalysed by isocitrate dehydrogenase: icd. Alternatively: Isocitrate + NADP+ <=> 2-Oxoglutarate + CO2 + NADPH + H+ (R00267, EC 1.1.1.42). Catalysed by isocitrate dehydrogenase: icd.

## Ornithine biosynthesis, mediated by LysW, glutamate => ornithine (module M00763, complete in this genome)
Step 1: L-Glutamate => LysW-L-glutamate. L-Glutamate + alpha-Aminoadipate carrier protein LysW + ATP <=> LysW-L-glutamate + ADP + Orthophosphate (R10929, EC 6.3.2.60). Catalysed by glutamate---[amino group carrier protein] ligase: lysX (NGM10_09020).
Step 2: LysW-L-glutamate => LysW-L-glutamyl 5-phosphate. LysW-L-glutamate + ATP <=> LysW-L-glutamyl 5-phosphate + ADP (R10930, EC 2.7.2.19). Catalysed by [amino group carrier protein]-L-2-aminoadipate/L-glutamate 6-kinase: NGM10_09010.
Step 3: LysW-L-glutamyl 5-phosphate => LysW-L-glutamate 5-semialdehyde. LysW-L-glutamyl 5-phosphate + NADPH + H+ <=> LysW-L-glutamate 5-semialdehyde + NADP+ + Orthophosphate (R10931, EC 1.2.1.106). Catalysed by [amino group carrier protein]-6-phospho-L-2-aminoadipate/5-phospho-L-glutamate reductase: argC (NGM10_09015).
Step 4: LysW-L-glutamate 5-semialdehyde => LysW-L-ornithine. LysW-L-glutamate 5-semialdehyde + L-Glutamate <=> LysW-L-ornithine + 2-Oxoglutarate (R10932, EC 2.6.1.-). Catalysed by [amino-group carrier protein]-gamma-(L-lysyl/L-ornithyl)-L-glutamate aminotransferase: NGM10_09005.
Step 5: LysW-L-ornithine => L-Ornithine. LysW-L-ornithine + H2O <=> L-Ornithine + alpha-Aminoadipate carrier protein LysW (R10933, EC 3.5.1.132). Catalysed by [amino group carrier protein]-lysine/ornithine hydrolase: NGM10_09000.

## Isoleucine biosynthesis, pyruvate => 2-oxobutanoate (module M00535, complete in this genome)
Step 1: Pyruvate => (R)-2-Methylmalate. Acetyl-CoA + Pyruvate + H2O <=> (R)-2-Methylmalate + CoA (R07399, EC 2.3.3.21). Catalysed by (R)-citramalate synthase: NGM10_05525.
Step 2: (R)-2-Methylmalate => 2-Methylmaleate. (R)-2-Methylmalate <=> 2-Methylmaleate + H2O (R03896, EC 4.2.1.35). Catalysed by 3-isopropylmalate/(R)-2-methylmalate dehydratase large subunit: leuC (NGM10_00750); 3-isopropylmalate/(R)-2-methylmalate dehydratase small subunit: leuD (NGM10_00755).
Step 3: 2-Methylmaleate => D-erythro-3-Methylmalate. 2-Methylmaleate + H2O <=> D-erythro-3-Methylmalate (R03898, EC 4.2.1.35). Catalysed by 3-isopropylmalate/(R)-2-methylmalate dehydratase large subunit: leuC; 3-isopropylmalate/(R)-2-methylmalate dehydratase small subunit: leuD.
Step 4: D-erythro-3-Methylmalate => 2-Oxobutanoate. 2-Oxobutanoate + CO2 + NADH + H+ <=> D-erythro-3-Methylmalate + NAD+ (R00994, EC 1.1.1.85). Catalysed by 3-isopropylmalate dehydrogenase: NGM10_00760.

## Leucine biosynthesis, 2-oxoisovalerate => 2-oxoisocaproate (module M00432, complete in this genome)
Step 1: 3-Methyl-2-oxobutanoic acid + Acetyl-CoA => alpha-Isopropylmalate. alpha-Isopropylmalate + CoA <=> Acetyl-CoA + 3-Methyl-2-oxobutanoic acid + H2O (R01213, EC 2.3.3.13). Catalysed by 2-isopropylmalate synthase: NGM10_00725.
Step 2: alpha-Isopropylmalate => (2R,3S)-3-Isopropylmalate. alpha-Isopropylmalate <=> 2-Isopropylmaleate + H2O (R03968, EC 4.2.1.33). Catalysed by 3-isopropylmalate/(R)-2-methylmalate dehydratase large subunit: leuC; 3-isopropylmalate/(R)-2-methylmalate dehydratase small subunit: leuD. Then: (2R,3S)-3-Isopropylmalate <=> 2-Isopropylmaleate + H2O (R04001, EC 4.2.1.33). Catalysed by 3-isopropylmalate/(R)-2-methylmalate dehydratase large subunit: leuC; 3-isopropylmalate/(R)-2-methylmalate dehydratase small subunit: leuD.
Step 3: (2R,3S)-3-Isopropylmalate => 4-Methyl-2-oxopentanoate. (2R,3S)-3-Isopropylmalate + NAD+ <=> (2S)-2-Isopropyl-3-oxosuccinate + NADH + H+ (R04426, EC 1.1.1.85). Catalysed by 3-isopropylmalate dehydrogenase: NGM10_00760. Then: 4-Methyl-2-oxopentanoate + CO2 <=> (2S)-2-Isopropyl-3-oxosuccinate (R01652). Non-enzymatic.

## Lysine biosynthesis, mediated by LysW, 2-aminoadipate => lysine (module M00031, partly present)
Step 1: L-2-Aminoadipate => LysW-gamma-L-alpha-aminoadipate. Reaction R09775. No gene is listed for this step.
Step 2: LysW-gamma-L-alpha-aminoadipate => LysW-gamma-L-alpha-aminoadipyl 6-phosphate. LysW-gamma-L-alpha-aminoadipate + ATP <=> LysW-gamma-L-alpha-aminoadipyl 6-phosphate + ADP (R09776, EC 2.7.2.17). Catalysed by [amino group carrier protein]-L-2-aminoadipate/L-glutamate 6-kinase: NGM10_09010.
Step 3: LysW-gamma-L-alpha-aminoadipyl 6-phosphate => LysW-gamma-L-alpha-aminoadipate 6-semialdehyde. LysW-gamma-L-alpha-aminoadipyl 6-phosphate + NADPH + H+ <=> LysW-gamma-L-alpha-aminoadipate 6-semialdehyde + NADP+ + Orthophosphate (R09777, EC 1.2.1.103). Catalysed by [amino group carrier protein]-6-phospho-L-2-aminoadipate/5-phospho-L-glutamate reductase: argC.
Step 4: LysW-gamma-L-alpha-aminoadipate 6-semialdehyde => LysW-gamma-L-lysine. LysW-gamma-L-alpha-aminoadipate 6-semialdehyde + L-Glutamate <=> LysW-gamma-L-lysine + 2-Oxoglutarate (R09778, EC 2.6.1.118). Catalysed by [amino-group carrier protein]-gamma-(L-lysyl/L-ornithyl)-L-glutamate aminotransferase: NGM10_09005.
Step 5: LysW-gamma-L-lysine => L-Lysine. LysW-gamma-L-lysine + H2O <=> L-Lysine + alpha-Aminoadipate carrier protein LysW (R09779, EC 3.5.1.130). Catalysed by [amino group carrier protein]-lysine/ornithine hydrolase: NGM10_09000.

## Further reactions
- N-Acetylornithine => L-Ornithine. N-Acetylornithine + H2O <=> Acetate + L-Ornithine (R00669, EC 3.5.1.16). Catalysed by acetylornithine deacetylase: NGM10_06185, NGM10_06980.
- L-Aspartate => 4-Phospho-L-aspartate. ATP + L-Aspartate <=> ADP + 4-Phospho-L-aspartate (R00480, EC 2.7.2.4). Catalysed by aspartate kinase: NGM10_08450.
- 4-Phospho-L-aspartate => L-Aspartate 4-semialdehyde. L-Aspartate 4-semialdehyde + Orthophosphate + NADP+ <=> 4-Phospho-L-aspartate + NADPH + H+ (R02291, EC 1.2.1.11). Catalysed by aspartate-semialdehyde dehydrogenase: asd (NGM10_13775).
- Links 2-Oxoglutarate + L-Phenylalanine and L-Glutamate + Phenylpyruvate. L-Phenylalanine + 2-Oxoglutarate <=> Phenylpyruvate + L-Glutamate (R00694, EC 2.6.1.1). Catalysed by aspartate aminotransferase: NGM10_01745, NGM10_03290, NGM10_03725.
- Links 2-Oxoglutarate + L-Tyrosine and L-Glutamate + 3-(4-Hydroxyphenyl)pyruvate. L-Tyrosine + 2-Oxoglutarate <=> 3-(4-Hydroxyphenyl)pyruvate + L-Glutamate (R00734, EC 2.6.1.1). Catalysed by aspartate aminotransferase: NGM10_01745, NGM10_03290, NGM10_03725.
- 2-Oxoglutarate => Succinyl-CoA. 2 Reduced ferredoxin + Succinyl-CoA + CO2 + 2 H+ <=> 2 Oxidized ferredoxin + 2-Oxoglutarate + CoA (R01197, EC 1.2.7.11, 1.2.7.3). Catalysed by 2-oxoglutarate/2-oxoacid ferredoxin oxidoreductase subunit alpha: NGM10_04880; 2-oxoglutarate/2-oxoacid ferredoxin oxidoreductase subunit beta: NGM10_04885.
- 2-Oxoglutarate => Succinyl-CoA. 2-Oxoglutarate + CoA + NAD+ <=> Succinyl-CoA + CO2 + NADH + H+ (R08549, EC 1.2.1.105). Catalysed by dihydrolipoyl dehydrogenase: lpdA (NGM10_08275).
- 2-Oxoadipate => Glutaryl-CoA. 2-Oxoadipate + CoA + NAD+ <=> Glutaryl-CoA + CO2 + NADH + H+ (R01933, EC 1.2.1.-). Catalysed by dihydrolipoyl dehydrogenase: lpdA.
- 2-Oxoadipate <=> L-2-Aminoadipate. L-2-Aminoadipate + 2-Oxoglutarate <=> 2-Oxoadipate + L-Glutamate (R01939, EC 2.6.1.39). Catalysed by 2-aminoadipate transaminase: NGM10_11595.
- Pyruvate => Acetyl-CoA. Pyruvate + CoA + NAD+ <=> Acetyl-CoA + CO2 + NADH + H+ (R00209, EC 1.2.1.104). Catalysed by pyruvate dehydrogenase E1 component subunit alpha: pdhA (NGM10_03175), pdhA (NGM10_08320), NGM10_12925, pdhA (NGM10_16180); pyruvate dehydrogenase E1 component subunit beta: NGM10_08315, NGM10_16175; dihydrolipoyl dehydrogenase: lpdA; pyruvate dehydrogenase E2 component (dihydrolipoyllysine-residue acetyltransferase): NGM10_08310.
- Pyruvate => Acetyl-CoA. 2 Reduced ferredoxin + Acetyl-CoA + CO2 + 2 H+ <=> 2 Oxidized ferredoxin + Pyruvate + CoA (R01196, EC 1.2.7.1, 1.2.7.11). Catalysed by pyruvate ferredoxin oxidoreductase alpha subunit: NGM10_02600; pyruvate ferredoxin oxidoreductase beta subunit: NGM10_02595; 2-oxoglutarate/2-oxoacid ferredoxin oxidoreductase subunit alpha: NGM10_04880; 2-oxoglutarate/2-oxoacid ferredoxin oxidoreductase subunit beta: NGM10_04885.
- 3-Methyl-2-oxobutanoic acid => 2-Methylpropanoyl-CoA. 3-Methyl-2-oxobutanoic acid + CoA + NAD+ <=> 2-Methylpropanoyl-CoA + CO2 + NADH + H+ (R01210, EC 1.2.1.25). Catalysed by dihydrolipoyl dehydrogenase: lpdA.
- 2-Oxobutanoate => Propanoyl-CoA. 2 Oxidized ferredoxin + 2-Oxobutanoate + CoA <=> 2 Reduced ferredoxin + Propanoyl-CoA + CO2 + 2 H+ (R01199, EC 1.2.7.1). Catalysed by pyruvate ferredoxin oxidoreductase alpha subunit: NGM10_02600; pyruvate ferredoxin oxidoreductase beta subunit: NGM10_02595.
- 2-Oxobutanoate <=> (S)-2-Aminobutanoate. (S)-2-Aminobutanoate + 2-Oxoglutarate <=> 2-Oxobutanoate + L-Glutamate (R10991, EC 2.6.1.42). Catalysed by branched-chain amino acid aminotransferase: NGM10_05100, NGM10_09115.
- (S)-3-Methyl-2-oxopentanoic acid => (S)-2-Methylbutanoyl-CoA. (S)-3-Methyl-2-oxopentanoic acid + CoA + NAD+ <=> (S)-2-Methylbutanoyl-CoA + CO2 + NADH + H+ (R03171, EC 1.2.1.25). Catalysed by dihydrolipoyl dehydrogenase: lpdA.
- Oxaloacetate <=> L-Aspartate. L-Aspartate + 2-Oxoglutarate <=> Oxaloacetate + L-Glutamate (R00355, EC 2.6.1.1). Catalysed by aspartate aminotransferase: NGM10_01745, NGM10_03290, NGM10_03725.
- alpha-Isopropylmalate => (2R,3S)-3-Isopropylmalate. (2R,3S)-3-Isopropylmalate <=> alpha-Isopropylmalate (R10170, EC 4.2.1.33). Catalysed by 3-isopropylmalate/(R)-2-methylmalate dehydratase large subunit: leuC; 3-isopropylmalate/(R)-2-methylmalate dehydratase small subunit: leuD.
- (2R,3S)-3-Isopropylmalate => 4-Methyl-2-oxopentanoate. (2R,3S)-3-Isopropylmalate + NAD+ <=> 4-Methyl-2-oxopentanoate + CO2 + NADH + H+ (R10052, EC 1.1.1.85). Catalysed by 3-isopropylmalate dehydrogenase: NGM10_00760.
- 4-Methyl-2-oxopentanoate <=> L-Leucine. L-Leucine + 2-Oxoglutarate <=> 4-Methyl-2-oxopentanoate + L-Glutamate (R01090, EC 2.6.1.42). Catalysed by branched-chain amino acid aminotransferase: NGM10_05100, NGM10_09115.
- 4-Methyl-2-oxopentanoate => 3-Methylbutanoyl-CoA. 4-Methyl-2-oxopentanoate + CoA + NAD+ <=> 3-Methylbutanoyl-CoA + CO2 + NADH + H+ (R01651, EC 1.2.1.25). Catalysed by dihydrolipoyl dehydrogenase: lpdA.
- L-Alanine <=> Pyruvate. L-Alanine + Glyoxylate <=> Pyruvate + Glycine (R00369, EC 2.6.1.44, 2.6.1.-). Catalysed by alanine-glyoxylate transaminase / serine-glyoxylate transaminase / serine-pyruvate transaminase: NGM10_15160; 2-aminoadipate transaminase: NGM10_11595.
- 2-(2'-Methylthio)ethylmalic acid <=> 3-(2'-Methylthio)ethylmalic acid (R08620, EC 4.2.1.170). Catalysed by 3-isopropylmalate/(R)-2-methylmalate dehydratase large subunit: leuC.
- Links 2-Oxo-5-methylthiopentanoic acid and Homomethionine. 2-Oxo-5-methylthiopentanoic acid + L-Amino acid <=> Homomethionine + 2-Oxo acid (R08622, EC 2.6.1.-). Catalysed by branched-chain amino acid aminotransferase: NGM10_05100, NGM10_09115.
- 2-(3'-Methylthio)propylmalic acid <=> 3-(3'-Methylthio)propylmalic acid (R08624, EC 4.2.1.170). Catalysed by 3-isopropylmalate/(R)-2-methylmalate dehydratase large subunit: leuC.
- Links 2-Oxo-6-methylthiohexanoic acid and Dihomomethionine. 2-Oxo-6-methylthiohexanoic acid + L-Amino acid <=> Dihomomethionine + 2-Oxo acid (R08626, EC 2.6.1.-). Catalysed by branched-chain amino acid aminotransferase: NGM10_05100, NGM10_09115.
- 2-(4'-Methylthio)butylmalic acid <=> 3-(4'-Methylthio)butylmalic acid (R08628, EC 4.2.1.170). Catalysed by 3-isopropylmalate/(R)-2-methylmalate dehydratase large subunit: leuC.
- 2-(5'-Methylthio)pentylmalic acid <=> 3-(5'-Methylthio)pentylmalic acid (R08634, EC 4.2.1.170). Catalysed by 3-isopropylmalate/(R)-2-methylmalate dehydratase large subunit: leuC.
- 2-(6'-Methylthio)hexylmalic acid <=> 3-(6'-Methylthio)hexylmalic acid (R08641, EC 4.2.1.170). Catalysed by 3-isopropylmalate/(R)-2-methylmalate dehydratase large subunit: leuC.
- 2-(7'-Methylthio)heptylmalic acid <=> 3-(7'-Methylthio)heptylmalic acid (R08645, EC 4.2.1.170). Catalysed by 3-isopropylmalate/(R)-2-methylmalate dehydratase large subunit: leuC.

## Modules complete in this genome
- Valine/isoleucine biosynthesis, pyruvate => valine / 2-oxobutanoate => isoleucine (M00019)
- Citrate cycle, first carbon oxidation, oxaloacetate => 2-oxoglutarate (M00010)
- Citrate cycle, second carbon oxidation, 2-oxoglutarate => oxaloacetate (M00011)
- Ornithine biosynthesis, mediated by LysW, glutamate => ornithine (M00763)
- Isoleucine biosynthesis, pyruvate => 2-oxobutanoate (M00535)
- Leucine biosynthesis, 2-oxoisovalerate => 2-oxoisocaproate (M00432)
- Pyruvate oxidation, pyruvate => acetyl-CoA (M00307)

## Related pathways
- Citrate cycle (TCA cycle); Arginine biosynthesis; Alanine, aspartate and glutamate metabolism; Glycine, serine and threonine metabolism; Cysteine and methionine metabolism; Valine, leucine and isoleucine biosynthesis; Lysine biosynthesis; Lysine degradation; Pyruvate metabolism; Propanoate metabolism; Methane metabolism
